Pyruvate metabolism in Staphylococcus aureus subsp aureus Mu3
Subsystem of AGORA2 Staphylococcus aureus subsp aureus Mu3, a genome-scale metabolic model of Staphylococcus aureus subsp aureus Mu3, version 2.01. It holds 22 reactions and 26 genes.

reaction | equation | compartment | EC | gene rule | PMID
AACGLYDH: aldehyde dehydrogenase (aminoacetaldehyde, nad[c]) | Aminoacetaldehyde + H2O + NAD+ <=> Glycine + 2 H+ + NADH | cytosol | 1.2.1.3 | SAHV_RS11470 or SAHV_RS10390 | -
ACTD: acetoin dehydrogenase | (R)-Acetoin + NAD+ => Diacetyl + H+ + NADH | cytosol | 1.1.1.5 | SAHV_RS00625 | -
AKGS: 2-Oxogluterate synthase | CO2 + NADH + Succinyl-CoA => 2-Oxoglutarate + CoA + NAD+ | cytosol | 1.2.4.2, 1.8.1.4, 2.3.1.61 | SAHV_RS07475 or SAHV_RS07470 | -
ALCD19: alcohol dehydrogenase (glycerol) | D-Glyceraldehyde + H+ + NADH <=> Glycerol + NAD+ | cytosol | 1.1.1.1 | SAHV_RS00740 or SAHV_RS03220 | -
DHAPT: Dihydroxyacetone phosphotransferase | glycerone + Phosphoenolpyruvate => Dihydroxyacetone phosphate + Pyruvate | cytosol | 2.7.1.121 | SAHV_RS03455 or SAHV_RS03455 or SAHV_RS03450 or SAHV_RS03445 | -
LDH_D: D-Lactate Dehydrogenase | D-lactate + NAD+ <=> H+ + NADH + Pyruvate | cytosol | 1.1.1.28 | SAHV_RS13820 or SAHV_RS13630 | -
PFL: pyruvate formate lyase | CoA + Pyruvate => Acetyl-CoA + Formate | cytosol | 2.3.1.54 | SAHV_RS01130 or SAHV_RS01135 | -
ACALD: acetaldehyde dehydrogenase (acetylating) | Acetaldehyde + CoA + NAD+ <=> Acetyl-CoA + H+ + NADH | cytosol | 1.2.1.10 | SAHV_RS00740 | -
ACCOACL: Acetyl-CoA:carbon-dioxide ligase (ADP-forming) | Acetyl-CoA + Carboxybiotin-carboxyl-carrier protein => Holocarboxylase (biotin covalent bound to Lys residue of apoC) + Malonyl-CoA | cytosol | 6.4.1.2 | SAHV_RS08985 and SAHV_RS08990 | -
PTAr: phosphotransacetylase | Acetyl-CoA + phosphate <=> Acetyl phosphate + CoA | cytosol | 2.3.1.8 | SAHV_RS03125 | -
ACKr: acetate kinase | Acetate + ATP <=> Acetyl phosphate + ADP | cytosol | 2.7.2.1 | SAHV_RS09045 | -
ACYP_2: acylphosphatase (2) | Acetyl phosphate + H2O => Acetate + H+ + phosphate | cytosol | 3.6.1.7 | SAHV_RS07430 | -
POX: pyruvate oxidase | H2O + Pyruvate + Ubiquinone-8 => Acetate + CO2 + Ubiquinol-8 | cytosol | 1.2.2.2 | SAHV_RS13715 or SAHV_RS13715 | -
PYRDC: pyruvate decarboxylase | H+ + Pyruvate => Acetaldehyde + CO2 | cytosol | 4.1.1.1 | SAHV_RS00940 | -
GLYOX: Hydroxyacylglutathione Hydrolase | H2O + (R)-S-lactoylglutathionate(1-) => Reduced glutathione + H+ + D-lactate | cytosol | 3.1.2.6 | SAHV_RS08190 | -
D_LACD: D-Lactate dehydrogenase irreversible | 2 Ferricytochrome c + D-lactate => 2 Ferrocytochrome C + 2 H+ + Pyruvate | cytosol | 1.1.2.4, 1.1.2.5 | SAHV_RS13630 or SAHV_RS13820 | -
LDH_D2: D-lactate dehydrogenase | D-lactate + Ubiquinone-8 => Pyruvate + Ubiquinol-8 | cytosol | 1.1.2.4 | SAHV_RS13820 or SAHV_RS13630 | -
LCADi: Lactaldehyde Dehydrogenase | H2O + (S)-lactaldehyde + NAD+ => 2 H+ + L-lactate + NADH | cytosol | 1.2.1.22 | SAHV_RS00835 | -
L_LACD: L-Lactate dehydrogenase, irreversible | 2 Ferricytochrome c + L-lactate => 2 Ferrocytochrome C + 2 H+ + Pyruvate | cytosol | - | SAHV_RS01220 or SAHV_RS14045 | -
L_LACD2: L-Lactate dehydrogenase (ubiquinone) | L-lactate + Ubiquinone-8 => Pyruvate + Ubiquinol-8 | cytosol | 1.1.2.3 | SAHV_RS01220 or SAHV_RS14045 | -
L_LACD3: L-Lactate dehydrogenase (menaquinone) | L-lactate + Menaquinone 8 => Menaquinol 8 + Pyruvate | cytosol | 1.1.2.3 | SAHV_RS14045 or SAHV_RS01220 | -
ME2: Malic Enzyme (NADP) | L-malate + NADP+ => CO2 + NADPH + Pyruvate | cytosol | 1.1.1.40 | SAHV_RS08995 | -

Genes: SAHV_RS11470, SAHV_RS10390, SAHV_RS00740, SAHV_RS08985, SAHV_RS08990, SAHV_RS09045, SAHV_RS00625, SAHV_RS07430, SAHV_RS07475, SAHV_RS07470, SAHV_RS03220, SAHV_RS03455, SAHV_RS03450, SAHV_RS03445, SAHV_RS13630, SAHV_RS13820, SAHV_RS08190, SAHV_RS00835, SAHV_RS01220, SAHV_RS14045, SAHV_RS08995, SAHV_RS01130, SAHV_RS01135, SAHV_RS13715, SAHV_RS03125, SAHV_RS00940